# Cardiolipin Biosynthesis CL(22:5(7Z,10Z,13Z,16Z,19Z)/20:2(11Z,14Z)/18:1(9Z)/18:1(9Z)) (SMP0247609)

Organism: Homo sapiens
Category: Metabolite Pathway / Metabolic

## Reactions among these elements
1. Dihydroxyacetone phosphate + NADH => Glycerol 3-phosphate + NAD; enzyme: Glycerol-3-phosphate dehydrogenase [NAD(+)], cytoplasmic (GPD1)
2. Clupanodonoyl-CoA + Glycerol 3-phosphate => Coenzyme A + LysoPA(22:5(7Z,10Z,13Z,16Z,19Z)/0:0); enzyme: Glycerol-3-phosphate acyltransferase (GPAM)

## Proteins
Glycerol-3-phosphate dehydrogenase [NAD(+)], cytoplasmic (GPD1, P21695); 1-Acyl-sn-glycerol-3-phosphate acyltransferase epsilon (AGPAT5, Q9NUQ2); Phosphatidate cytidylyltransferase 2 (CDS2, O95674); CDP-diacylglycerol--glycerol-3-phosphate 3-phosphatidyltransferase, mitochondrial (PGS1, Q32NB8); Phosphatidylglycerophosphatase and protein-tyrosine phosphatase 1 (PTPMT1, Q8WUK0); Cardiolipin synthase (CRLS1, Q9UJA2); Glycerol-3-phosphate acyltransferase

## Genes in the diagram
GPAM

## Metabolites
CDP-DG(18:1(9Z)/18:1(9Z)); Clupanodonoyl-CoA; Coenzyme A; Cytidine monophosphate; Cytidine triphosphate; Dihydroxyacetone phosphate; Eicosadienoyl-CoA; Glycerol 3-phosphate; Hydrogen Ion; LysoPA(22:5(7Z,10Z,13Z,16Z,19Z)/0:0); NAD; NADH; PA(22:5(7Z,10Z,13Z,16Z,19Z)/20:2(11Z,14Z)); PG(16:0/16:0); Phosphate; Pyrophosphate; Water

## Description
Cardiolipin (CL) is an important component of the inner mitochondrial membrane where it constitutes about 20% of the total lipid composition. It is essential for the optimal function of numerous enzymes that are involved in mitochondrial energy metabolism (Wikipedia). Cardiolipin biosynthesis occurs mainly in the mitochondria, but there also exists an alternative synthesis route for CDP-diacylglycerol that takes place in the endoplasmic reticulum. This second route may supplement this pathway. All membrane-localized enzymes are coloured dark green in the image. First, dihydroxyacetone phosphate (or glycerone phosphate) from glycolysis is used by the cytosolic enzyme glycerol-3-phosphate dehydrogenase [NAD(+)] to synthesize sn-glycerol 3-phosphate. Second, the mitochondrial outer membrane enzyme glycerol-3-phosphate acyltransferase esterifies an acyl-group to the sn-1 position of sn-glycerol 3-phosphate to form 1-acyl-sn-glycerol 3-phosphate (lysophosphatidic acid or LPA). Third, the enzyme 1-acyl-sn-glycerol-3-phosphate acyltransferase converts LPA into phosphatidic acid (PA or 1,2-diacyl-sn-glycerol 3-phosphate) by esterifying an acyl-group to the sn-2 position of the glycerol backbone. PA is then transferred to the inner mitochondrial membrane to continue cardiolipin synthesis. Fourth, magnesium-dependent phosphatidate cytidylyltransferase catalyzes the conversion of PA into CDP-diacylglycerol. Fifth, CDP-diacylglycerol--glycerol-3-phosphate 3-phosphatidyltransferase synthesizes phosphatidylglycerophosphate (PGP). Sixth, phosphatidylglycerophosphatase and protein-tyrosine phosphatase dephosphorylates PGP to form phosphatidylglycerol (PG). Last, cardiolipin synthase catalyzes the synthesis of cardiolipin by transferring a phosphatidyl group from a second CDP-diacylglycerol to PG. It requires a divalent metal cation cofactor.

## References
PMID 16678169, PMID 21173190, PMID 22409430, PMID 18238778, PMID 16460752, PMID 24549054, PMID 7772607, PMID 14702039, PMID 17974005